IMP synthesis in an organism or community that the file does not name
Subsystem of Model Exported from COBRA Toolbox (emilpaulitz/PCM), a genome-scale metabolic model of an organism or community that the file does not name. It holds 7 reactions and 7 genes.

1. AICAR transformylase, EC 2.1.2.3
   10-Formyltetrahydrofolate + 5-amino-1-(5-phospho-D-ribosyl)imidazole-4-carboxamide => 5,6,7,8-Tetrahydrofolate + 5-Formamidoimidazole-4-carboxamide ribotide  (chloroplast)
   Genes: ATJea_2G34090
   KEGG R04560

2. PRAM_GAR lygase, EC 6.3.4.13
   Adenosine 5-triphosphate + Glycine + 5-phospho-beta-D-ribosylaminium => Adenosine 5-diphosphate + Orthophosphate + H+, proton + 5-phosphoribosylglycineamide  (chloroplast)
   Genes: ATJea_1G18680
   KEGG R04144

3. MTHF_nfgar formyltransferase, EC 2.1.2.2
   10-Formyltetrahydrofolate + 5-phosphoribosylglycineamide => H+, proton + 5,6,7,8-Tetrahydrofolate + 5-phosphoribosyl-formylglycinamide  (chloroplast)
   Genes: ATJea_1G37880
   KEGG R04325

4. FGAM_L-glutamate amido-ligase, EC 6.3.5.3
   H2O, water + Adenosine 5-triphosphate + Glutamine + 5-phosphoribosyl-formylglycinamide => Adenosine 5-diphosphate + Orthophosphate + Glutamate + H+, proton + 5-phosphoribosyl-N-formyl glycineamidine  (chloroplast)
   Genes: ATJea_1G66630
   KEGG R04463

5. 2-Formamido-5-phospo-ribosyl acetamide cyclo-ligase, EC 6.3.3.1
   Adenosine 5-triphosphate + 5-phosphoribosyl-N-formyl glycineamidine => Adenosine 5-diphosphate + Orthophosphate + H+, proton + 5-Aminoimidazole ribonucleotide  (chloroplast)
   Genes: ATJea_3G50460
   KEGG R04208

6. PIMCAR carboxy-lyase, EC 4.1.1.21
   5-Aminoimidazole ribonucleotide + CO2, carbon dioxide => H+, proton + 5-amino-1-(5-phosphonato-D-ribosyl)imidazolium-4-carboxylate  (chloroplast)
   Genes: ATJea_2G36650
   KEGG R04209

7. SAICAR synthetase, EC 6.3.2.6
   Adenosine 5-triphosphate + Aspartate + 5-amino-1-(5-phosphonato-D-ribosyl)imidazolium-4-carboxylate => Adenosine 5-diphosphate + Orthophosphate + 2 H+, proton + (2S)-2-[5-amino-1-(5-O-phosphonato-beta-D-ribosyl)imidazole-4-carboxamido]succinate  (chloroplast)
   Genes: ATJea_3G30320
   KEGG R04591

Genes: ATJea_2G34090, ATJea_1G66630, ATJea_3G50460, ATJea_1G37880, ATJea_2G36650, ATJea_1G18680, ATJea_3G30320